Citrobacter_portucalensis_Metacyc (JunGeng/Microbiota-D3): D-galactosamine and N-acetyl-D-galactosamine degradation
Organism: Citrobacter portucalensis
4 reactions and 8 genes.

1. N-acetylgalactosamine-6-phosphate deacetylase;N-acetylglucosamine-6-phosphate deacetylase (3.5.1.80-RXN), EC 3.5.1.25
   N-acetyl-D-galactosamine 6-phosphate + H2O -> acetate + D-Galactosamine 6-phosphate  (system)
   Genes: WP_079934948.1

2. D-galactosamine-6-phosphate deaminase/isomerase (RXN-13548)
   D-Galactosamine 6-phosphate + H2O -> ammonium + D-tagatofuranose 6-phosphate  (system)
   Genes: WP_008785901.1
   Evidence: PMID 22711537

3. 6-phosphotagatose kinase;D-tagatose-6-phosphate kinase (TAGAKIN-RXN), EC 2.7.1.144
   ATP + D-tagatofuranose 6-phosphate -> ADP + H+ + D-tagatofuranose 1,6-bisphosphate  (system)
   Genes: pfkA or WP_079933929.1

4. tagatose-1,6-bisphosphate aldolase;D-tagatose-1,6-bisphosphate aldolase;D-tagatose-1,6-diphosphate aldolase (TAGAALDOL-RXN), EC 4.1.2.40
   D-tagatofuranose 1,6-bisphosphate -> glycerone phosphate + D-glyceraldehyde 3-phosphate  (system)
   Genes: WP_016151042.1 or WP_020996349.1 or WP_032945395.1 or WP_079933909.1

Genes: WP_008785901.1, WP_079934948.1, pfkA, WP_079933929.1, WP_016151042.1, WP_020996349.1, WP_032945395.1, WP_079933909.1